Metabolic pathways - Escherichia coli K-12 MDS42 (part 3 of 9)
KEGG pathway ecok01100
Organism: Escherichia coli K-12 MDS42 (Prokaryotes > Bacteria > Enterobacteria > Escherichia)
Derived from the reference map by orthology, which does not show that the pathway is active here.

C5 isoprenoid biosynthesis, non-mevalonate pathway (module M00096, complete in this genome):
Step 2: 1-Deoxy-D-xylulose 5-phosphate <=> 2-C-Methyl-D-erythritol 4-phosphate. 2-C-Methyl-D-erythritol 4-phosphate + NADP+ <=> 1-Deoxy-D-xylulose 5-phosphate + NADPH + H+ (R05688, EC 1.1.1.267). Catalysed by 1-deoxy-D-xylulose-5-phosphate reductoisomerase: dxr (ECMDS42_0160).
Step 3: 2-C-Methyl-D-erythritol 4-phosphate <=> 4-(Cytidine 5'-diphospho)-2-C-methyl-D-erythritol. 2-C-Methyl-D-erythritol 4-phosphate + CTP <=> 4-(Cytidine 5'-diphospho)-2-C-methyl-D-erythritol + Diphosphate (R05633, EC 2.7.7.60). Catalysed by 2-C-methyl-D-erythritol 4-phosphate cytidylyltransferase: ispD (ECMDS42_2252).
Step 4: 4-(Cytidine 5'-diphospho)-2-C-methyl-D-erythritol <=> 2-Phospho-4-(cytidine 5'-diphospho)-2-C-methyl-D-erythritol. 4-(Cytidine 5'-diphospho)-2-C-methyl-D-erythritol + ATP <=> 2-Phospho-4-(cytidine 5'-diphospho)-2-C-methyl-D-erythritol + ADP (R05634, EC 2.7.1.148). Catalysed by 4-diphosphocytidyl-2-C-methyl-D-erythritol kinase: ispE (ECMDS42_0995).
Step 5: 2-Phospho-4-(cytidine 5'-diphospho)-2-C-methyl-D-erythritol <=> 2-C-Methyl-D-erythritol 2,4-cyclodiphosphate. 2-Phospho-4-(cytidine 5'-diphospho)-2-C-methyl-D-erythritol <=> 2-C-Methyl-D-erythritol 2,4-cyclodiphosphate + CMP (R05637, EC 4.6.1.12). Catalysed by 2-C-methyl-D-erythritol 2,4-cyclodiphosphate synthase: ispF (ECMDS42_2251).
Step 6: 2-C-Methyl-D-erythritol 2,4-cyclodiphosphate <=> 1-Hydroxy-2-methyl-2-butenyl 4-diphosphate. 2-C-Methyl-D-erythritol 2,4-cyclodiphosphate + 2 Reduced ferredoxin <=> 1-Hydroxy-2-methyl-2-butenyl 4-diphosphate + H2O + 2 Oxidized ferredoxin (R08689, EC 1.17.7.1). Catalysed by (E)-4-hydroxy-3-methylbut-2-enyl-diphosphate synthase: ispG (ECMDS42_2058). Alternatively: 1-Hydroxy-2-methyl-2-butenyl 4-diphosphate + H2O + Oxidized flavodoxin <=> 2-C-Methyl-D-erythritol 2,4-cyclodiphosphate + Reduced flavodoxin (R10859, EC 1.17.7.3). Catalysed by (E)-4-hydroxy-3-methylbut-2-enyl-diphosphate synthase: ispG.
Step 7: 1-Hydroxy-2-methyl-2-butenyl 4-diphosphate <=> Isopentenyl diphosphate. 1-Hydroxy-2-methyl-2-butenyl 4-diphosphate + 2 Reduced ferredoxin + 2 H+ <=> Isopentenyl diphosphate + 2 Oxidized ferredoxin + H2O (R05884, EC 1.17.7.4). Catalysed by 4-hydroxy-3-methylbut-2-en-1-yl diphosphate reductase: ispH (ECMDS42_0022).
Step 8: Isopentenyl diphosphate <=> Dimethylallyl diphosphate (R01123, EC 5.3.3.2). Catalysed by isopentenyl-diphosphate Delta-isomerase: idi (ECMDS42_2388).

Thiamine biosynthesis, prokaryotes, AIR (+ DXP/tyrosine) => TMP/TPP (module M00127, complete in this genome):
Step 1: Sulfur-carrier protein <=> Adenylyl-[sulfur-carrier protein]. Sulfur-carrier protein + ATP <=> Adenylyl-[sulfur-carrier protein] + Diphosphate (R07459, EC 2.7.7.73). Catalysed by sulfur carrier protein ThiS adenylyltransferase: thiF (ECMDS42_3430).
Step 2: Adenylyl-[sulfur-carrier protein] <=> Thiocarboxy-[sulfur-carrier protein]. [Enzyme]-S-sulfanylcysteine + Adenylyl-[sulfur-carrier protein] + Reduced acceptor <=> AMP + Thiocarboxy-[sulfur-carrier protein] + [Enzyme]-cysteine + Acceptor (R07461, EC 2.8.1.4). Catalysed by tRNA uracil 4-sulfurtransferase: thiI (ECMDS42_0322).
Step 3: New starting compound: L-Tyrosine <=> Iminoglycine. L-Tyrosine + S-Adenosyl-L-methionine + Reduced acceptor <=> Iminoglycine + 4-Cresol + 5'-Deoxyadenosine + L-Methionine + Acceptor (R10246, EC 4.1.99.19). Catalysed by 2-iminoacetate synthase: thiH (ECMDS42_3427).
Step 4: 1-Deoxy-D-xylulose 5-phosphate + Iminoglycine + Thiocarboxy-[sulfur-carrier protein] <=> 2-[(2R,5Z)-2-Carboxy-4-methylthiazol-5(2H)-ylidene]ethyl phosphate. 1-Deoxy-D-xylulose 5-phosphate + Iminoglycine + Thiocarboxy-[sulfur-carrier protein] <=> 2-[(2R,5Z)-2-Carboxy-4-methylthiazol-5(2H)-ylidene]ethyl phosphate + Sulfur-carrier protein + 2 H2O (R10247, EC 2.8.1.10). Catalysed by thiazole synthase: thiG (ECMDS42_3428).
Step 5: 2-[(2R,5Z)-2-Carboxy-4-methylthiazol-5(2H)-ylidene]ethyl phosphate <=> 2-(2-Carboxy-4-methylthiazol-5-yl)ethyl phosphate. Reaction R09977. No gene is listed for this step.
Step 6: New starting compound: Aminoimidazole ribotide <=> 4-Amino-2-methyl-5-(phosphooxymethyl)pyrimidine. Aminoimidazole ribotide + S-Adenosyl-L-methionine <=> 4-Amino-2-methyl-5-(phosphooxymethyl)pyrimidine + 5'-Deoxyadenosine + L-Methionine + Formate + CO (R03472, EC 4.1.99.17). Catalysed by phosphomethylpyrimidine synthase: thiC (ECMDS42_3432).
Step 7: 4-Amino-2-methyl-5-(phosphooxymethyl)pyrimidine <=> 4-Amino-5-hydroxymethyl-2-methylpyrimidine diphosphate. ATP + 4-Amino-2-methyl-5-(phosphooxymethyl)pyrimidine <=> ADP + 4-Amino-5-hydroxymethyl-2-methylpyrimidine diphosphate (R04509, EC 2.7.4.7). Catalysed by hydroxymethylpyrimidine/phosphomethylpyrimidine kinase: thiD (ECMDS42_1669).
Step 8: 4-Amino-5-hydroxymethyl-2-methylpyrimidine diphosphate + 2-(2-Carboxy-4-methylthiazol-5-yl)ethyl phosphate <=> Thiamin monophosphate. 4-Amino-5-hydroxymethyl-2-methylpyrimidine diphosphate + 2-(2-Carboxy-4-methylthiazol-5-yl)ethyl phosphate <=> Thiamin monophosphate + Diphosphate + CO2 (R10712, EC 2.5.1.3). Catalysed by thiamine-phosphate pyrophosphorylase: thiE (ECMDS42_3431).
Step 9: Thiamin monophosphate <=> Thiamin diphosphate. ATP + Thiamin monophosphate <=> ADP + Thiamin diphosphate (R00617, EC 2.7.4.16). Catalysed by thiamine-monophosphate kinase: thiL (ECMDS42_0316).

Deoxyribonucleotide biosynthesis, ADP/GDP/CDP/UDP => dATP/dGTP/dCTP/dUTP (module M00053, complete in this genome):
Step 1: ADP <=> dADP. dADP + Thioredoxin disulfide + H2O <=> Thioredoxin + ADP (R02017, EC 1.17.4.1). Catalysed by ribonucleoside-diphosphate reductase alpha chain: nrdA (ECMDS42_1803), nrdE (ECMDS42_2179); ribonucleoside-diphosphate reductase beta chain: nrdB (ECMDS42_1804), nrdF (ECMDS42_2180).
Step 2: dADP <=> dATP. ATP + dADP <=> ADP + dATP (R01137, EC 2.7.4.6). Catalysed by nucleoside-diphosphate kinase: ndk (ECMDS42_2061).
Step 3: New starting compound: GDP <=> dGDP. dGDP + Thioredoxin disulfide + H2O <=> GDP + Thioredoxin (R02019, EC 1.17.4.1). Catalysed by ribonucleoside-diphosphate reductase alpha chain: nrdA, nrdE; ribonucleoside-diphosphate reductase beta chain: nrdB, nrdF.
Step 4: dGDP <=> dGTP. ATP + dGDP <=> ADP + dGTP (R01857, EC 2.7.4.6). Catalysed by nucleoside-diphosphate kinase: ndk.
Step 5: New starting compound: CDP <=> dCDP. dCDP + Thioredoxin disulfide + H2O <=> Thioredoxin + CDP (R02024, EC 1.17.4.1). Catalysed by ribonucleoside-diphosphate reductase alpha chain: nrdA, nrdE; ribonucleoside-diphosphate reductase beta chain: nrdB, nrdF.
Step 6: dCDP <=> dCTP. ATP + dCDP <=> ADP + dCTP (R02326, EC 2.7.4.6). Catalysed by nucleoside-diphosphate kinase: ndk.
Step 7: New starting compound: UDP <=> dUDP. dUDP + Thioredoxin disulfide + H2O <=> Thioredoxin + UDP (R02018, EC 1.17.4.1). Catalysed by ribonucleoside-diphosphate reductase alpha chain: nrdA, nrdE; ribonucleoside-diphosphate reductase beta chain: nrdB, nrdF.
Step 8: dUDP <=> dUTP. ATP + dUDP <=> ADP + dUTP (R02331, EC 2.7.4.6). Catalysed by nucleoside-diphosphate kinase: ndk.

Gluconeogenesis, oxaloacetate => fructose-6P (module M00003, complete in this genome):
Step 1: Oxaloacetate <=> Phosphoenolpyruvate. ATP + Oxaloacetate <=> ADP + Phosphoenolpyruvate + CO2 (R00341, EC 4.1.1.49). Catalysed by phosphoenolpyruvate carboxykinase (ATP): pck (ECMDS42_2849).
Step 2: Phosphoenolpyruvate <=> 2-Phospho-D-glycerate. Reaction R00658 (eno), as in step 9 of module M00001.
Step 3: 2-Phospho-D-glycerate <=> 3-Phospho-D-glycerate. Reaction R01518 (gpmA, gpmI, ytjC), as in step 8 of module M00001.
Step 4: 3-Phospho-D-glycerate <=> 3-Phospho-D-glyceroyl phosphate. Reaction R01512 (pgk), as in step 7 of module M00001.
Step 5: 3-Phospho-D-glyceroyl phosphate <=> D-Glyceraldehyde 3-phosphate. Reaction R01061 (gapA), as in step 6 of module M00001.
Step 6: D-Glyceraldehyde 3-phosphate <=> Glycerone phosphate. Reaction R01015 (tpiA), as in step 5 of module M00001.
Step 7: Glycerone phosphate + D-Glyceraldehyde 3-phosphate <=> D-Fructose 1,6-bisphosphate. Reaction R01068 (fbaA, fbaB), as in step 4 of module M00001.
Step 8: D-Fructose 1,6-bisphosphate <=> D-Fructose 6-phosphate. D-Fructose 1,6-bisphosphate + H2O <=> D-Fructose 6-phosphate + Orthophosphate (R00762, EC 3.1.3.11). Catalysed by fructose-1,6-bisphosphatase II: yggF (ECMDS42_2430), glpX (ECMDS42_3363); fructose-1,6-bisphosphatase I: fbp (ECMDS42_3673).

Trans-cinnamate degradation, trans-cinnamate => acetyl-CoA (module M00545, complete in this genome):
Step 1: trans-Cinnamate <=> cis-3-(3-Carboxyethenyl)-3,5-cyclohexadiene-1,2-diol. trans-Cinnamate + Oxygen + NADH + H+ <=> cis-3-(3-Carboxyethenyl)-3,5-cyclohexadiene-1,2-diol + NAD+ (R06783, EC 1.14.12.19). Catalysed by 3-phenylpropionate/trans-cinnamate dioxygenase ferredoxin reductase component: hcaD (ECMDS42_2086); 3-phenylpropionate/trans-cinnamate dioxygenase subunit alpha: hcaE (ECMDS42_2082); 3-phenylpropionate/trans-cinnamate dioxygenase subunit beta: hcaF (ECMDS42_2083); 3-phenylpropionate/trans-cinnamate dioxygenase ferredoxin component: hcaC (ECMDS42_2084).
Step 2: cis-3-(3-Carboxyethenyl)-3,5-cyclohexadiene-1,2-diol <=> trans-2,3-Dihydroxycinnamate. cis-3-(3-Carboxyethenyl)-3,5-cyclohexadiene-1,2-diol + NAD+ <=> trans-2,3-Dihydroxycinnamate + NADH + H+ (R06785, EC 1.3.1.87). Catalysed by 2,3-dihydroxy-2,3-dihydrophenylpropionate dehydrogenase: hcaB (ECMDS42_2085).
Step 3: From the substrate of step 1: trans-Cinnamate <=> trans-3-Hydroxycinnamate. Reaction R06781. No gene is listed for this step.
Step 4: trans-3-Hydroxycinnamate <=> trans-2,3-Dihydroxycinnamate. trans-3-Hydroxycinnamate + Oxygen + NADH + H+ <=> trans-2,3-Dihydroxycinnamate + H2O + NAD+ (R06787, EC 1.14.13.127). Catalysed by 3-(3-hydroxy-phenyl)propionate hydroxylase: mhpA (ECMDS42_0269).
Step 5: trans-2,3-Dihydroxycinnamate <=> 2-Hydroxy-6-ketononatrienedioate. trans-2,3-Dihydroxycinnamate + Oxygen <=> 2-Hydroxy-6-ketononatrienedioate (R06788, EC 1.13.11.16). Catalysed by 2,3-dihydroxyphenylpropionate 1,2-dioxygenase: mhpB (ECMDS42_0270).
Step 6: 2-Hydroxy-6-ketononatrienedioate <=> 2-Hydroxy-2,4-pentadienoate. 2-Hydroxy-6-ketononatrienedioate + H2O <=> 2-Hydroxy-2,4-pentadienoate + Fumarate (R06789, EC 3.7.1.14). Catalysed by 2-hydroxy-6-oxonona-2,4-dienedioate hydrolase: mhpC (ECMDS42_0271).
Step 7: 2-Hydroxy-2,4-pentadienoate <=> 4-Hydroxy-2-oxopentanoate. 2-Hydroxy-2,4-pentadienoate + H2O <=> 4-Hydroxy-2-oxopentanoate (R02601, EC 4.2.1.80). Catalysed by 2-keto-4-pentenoate hydratase: mhpD (ECMDS42_0272).
Step 8: 4-Hydroxy-2-oxopentanoate <=> Acetaldehyde. Acetaldehyde + Pyruvate <=> 4-Hydroxy-2-oxopentanoate (R00750, EC 4.1.3.39). Catalysed by 4-hydroxy 2-oxovalerate aldolase: mhpE (ECMDS42_0274).
Step 9: Acetaldehyde <=> Acetyl-CoA. Acetaldehyde + CoA + NAD+ <=> Acetyl-CoA + NADH + H+ (R00228, EC 1.2.1.10). Catalysed by aldehyde dehydrogenase: eutE (ECMDS42_1997); acetaldehyde dehydrogenase / alcohol dehydrogenase: adhE (ECMDS42_1036); acetaldehyde dehydrogenase: mhpF (ECMDS42_0273).

Siroheme biosynthesis, glutamyl-tRNA => siroheme (module M00846, complete in this genome):
Step 1: L-Glutamyl-tRNA(Glu) <=> (S)-4-Amino-5-oxopentanoate. Reaction R04109 (hemA), as in step 2 of module M00121.
Step 2: (S)-4-Amino-5-oxopentanoate <=> 5-Aminolevulinate. Reaction R02272 (hemL), as in step 3 of module M00121.
Step 3: 5-Aminolevulinate <=> Porphobilinogen. Reaction R00036 (hemB), as in step 4 of module M00121.
Step 4: Porphobilinogen <=> Hydroxymethylbilane. Reaction R00084 (hemC), as in step 5 of module M00121.
Step 5: Hydroxymethylbilane <=> Uroporphyrinogen III. Reaction R03165 (hemD), as in step 6 of module M00121.
Step 6: Uroporphyrinogen III <=> Precorrin 2. 2 S-Adenosyl-L-methionine + Uroporphyrinogen III <=> 2 S-Adenosyl-L-homocysteine + Precorrin 2 (R03194, EC 2.1.1.107). Catalysed by uroporphyrin-III C-methyltransferase / precorrin-2 dehydrogenase / sirohydrochlorin ferrochelatase: cysG (ECMDS42_2815); uroporphyrin-III C-methyltransferase: hemX (ECMDS42_3243).
Step 7: Precorrin 2 <=> Sirohydrochlorin. Precorrin 2 + NAD+ <=> Sirohydrochlorin + NADH + H+ (R03947, EC 1.3.1.76). Catalysed by uroporphyrin-III C-methyltransferase / precorrin-2 dehydrogenase / sirohydrochlorin ferrochelatase: cysG.
Step 8: Sirohydrochlorin <=> Siroheme. Siroheme + 2 H+ <=> Fe2+ + Sirohydrochlorin (R02864, EC 4.99.1.4). Catalysed by uroporphyrin-III C-methyltransferase / precorrin-2 dehydrogenase / sirohydrochlorin ferrochelatase: cysG.

Ubiquinone biosynthesis, O2-independent, prokaryotes, chorismate (+ polyprenyl-PP) => ubiquinol (module M00989, complete in this genome):
Step 1: Chorismate <=> 4-Hydroxybenzoate. Reaction R01302 (ubiC), as in step 1 of module M00117.
Step 2: 4-Hydroxybenzoate + all-trans-Polyprenyl diphosphate <=> 4-Hydroxy-3-polyprenylbenzoate. Reaction R05000 (ubiA), as in step 2 of module M00117.
Step 3: 4-Hydroxy-3-polyprenylbenzoate <=> 2-Polyprenylphenol. Reaction R04985 (ubiD, ubiX), as in step 3 of module M00117.
Step 4: 2-Polyprenylphenol <=> 2-Polyprenyl-6-hydroxyphenol. 2-Polyprenylphenol + Prephenate + Acceptor <=> 2-Polyprenyl-6-hydroxyphenol + Phenylpyruvate + CO2 + Reduced acceptor (R13439, EC 1.97.1.15). Catalysed by 2-(all-trans-polyprenyl)phenol 6-hydroxylase (prephenate) UbiU: yhbU (ECMDS42_2625); 2-(all-trans-polyprenyl)phenol 6-hydroxylase (prephenate) UbiV: yhbV (ECMDS42_2626).
Step 5: 2-Polyprenyl-6-hydroxyphenol <=> 2-Polyprenyl-6-methoxyphenol. Reaction R08769 (ubiG), as in step 5 of module M00117.
Step 6: 2-Polyprenyl-6-methoxyphenol <=> 2-Methoxy-6-all-trans-polyprenyl-1,4-benzoquinol. 2-Polyprenyl-6-methoxyphenol + Prephenate + Acceptor <=> 2-Methoxy-6-all-trans-polyprenyl-1,4-benzoquinol + Phenylpyruvate + CO2 + Reduced acceptor (R13440, EC 1.97.1.15). Catalysed by 2-(all-trans-polyprenyl)phenol 6-hydroxylase (prephenate) UbiU: yhbU; 2-(all-trans-polyprenyl)phenol 6-hydroxylase (prephenate) UbiV: yhbV.
Step 7: 2-Methoxy-6-all-trans-polyprenyl-1,4-benzoquinol <=> 5-Methoxy-2-methyl-3-(all-trans-polyprenyl)benzene-1,4-diol. Reaction R09737 (ubiE), as in step 7 of module M00117.
Step 8: 5-Methoxy-2-methyl-3-(all-trans-polyprenyl)benzene-1,4-diol <=> 3-Demethylubiquinol. 5-Methoxy-2-methyl-3-(all-trans-polyprenyl)benzene-1,4-diol + Prephenate + Acceptor <=> 3-Demethylubiquinol + Phenylpyruvate + CO2 + Reduced acceptor (R13441, EC 1.97.1.15). Catalysed by 2-(all-trans-polyprenyl)phenol 6-hydroxylase (prephenate) UbiU: yhbU; 2-(all-trans-polyprenyl)phenol 6-hydroxylase (prephenate) UbiV: yhbV.
Step 9: 3-Demethylubiquinol <=> Ubiquinol. Reaction R12657 (ubiG), as in step 9 of module M00117.

PreQ1 biosynthesis, GTP => 7-Aminomethyl-7-deazaguanine (module M00988, complete in this genome):
Step 1: GTP <=> Formamidopyrimidine nucleoside triphosphate. Reaction R00428 (folE), as in step 1 of module M00126.
Step 2: Formamidopyrimidine nucleoside triphosphate <=> 2,5-Diaminopyrimidine nucleoside triphosphate. Reaction R05046 (folE), as in step 2 of module M00126.
Step 3: 2,5-Diaminopyrimidine nucleoside triphosphate <=> 2,5-Diamino-6-(5'-triphosphoryl-3',4'-trihydroxy-2'-oxopentyl)-amino-4-oxopyrimidine. Reaction R05048 (folE), as in step 3 of module M00126.
Step 4: 2,5-Diamino-6-(5'-triphosphoryl-3',4'-trihydroxy-2'-oxopentyl)-amino-4-oxopyrimidine <=> 7,8-Dihydroneopterin 3'-triphosphate. Reaction R04639 (folE), as in step 4 of module M00126.
Step 5: 7,8-Dihydroneopterin 3'-triphosphate <=> 6-Carboxy-5,6,7,8-tetrahydropterin. 7,8-Dihydroneopterin 3'-triphosphate + H2O <=> 6-Carboxy-5,6,7,8-tetrahydropterin + Acetaldehyde + Triphosphate (R09959, EC 4.1.2.50). Catalysed by 6-pyruvoyltetrahydropterin/6-carboxytetrahydropterin synthase: ygcM (ECMDS42_2270).
Step 6: 6-Carboxy-5,6,7,8-tetrahydropterin <=> 7-Carboxy-7-carbaguanine. 6-Carboxy-5,6,7,8-tetrahydropterin <=> 7-Carboxy-7-carbaguanine + Ammonia (R10002, EC 4.3.99.3). Catalysed by 7-carboxy-7-deazaguanine synthase: ygcF (ECMDS42_2281).
Step 7: 7-Carboxy-7-carbaguanine <=> 7-Cyano-7-carbaguanine. 2 ATP + Ammonia + 7-Carboxy-7-carbaguanine <=> 2 AMP + 2 Diphosphate + 7-Cyano-7-carbaguanine (R09978, EC 6.3.4.20). Catalysed by 7-cyano-7-deazaguanine synthase: ybaX (ECMDS42_0343).
Step 8: 7-Cyano-7-carbaguanine <=> 7-Aminomethyl-7-carbaguanine. 7-Aminomethyl-7-carbaguanine + 2 NADP+ <=> 7-Cyano-7-carbaguanine + 2 NADPH + 2 H+ (R07605, EC 1.7.1.13). Catalysed by 7-cyano-7-deazaguanine reductase: yqcD (ECMDS42_2299).

Methylcitrate cycle (module M00982, complete in this genome):
Step 1: Oxaloacetate + Propanoyl-CoA <=> 2-Methylcitrate. 2-Methylcitrate + CoA <=> Propanoyl-CoA + Oxaloacetate + H2O (R00931, EC 2.3.3.5). Catalysed by 2-methylcitrate synthase: prpC.
Step 2: 2-Methylcitrate <=> 2-Methyl-trans-aconitate. Reaction R11263. No gene is listed for this step.
Step 3: 2-Methyl-trans-aconitate <=> (Z)-But-2-ene-1,2,3-tricarboxylate. Reaction R11264. No gene is listed for this step.
* Alternative to steps 2-3: 2-Methylcitrate <=> (Z)-But-2-ene-1,2,3-tricarboxylate. 2-Methylcitrate <=> (Z)-But-2-ene-1,2,3-tricarboxylate + H2O (R04424, EC 4.2.1.79). Catalysed by 2-methylcitrate dehydratase: prpD (ECMDS42_0256).
Step 4: (Z)-But-2-ene-1,2,3-tricarboxylate <=> (2S,3R)-3-Hydroxybutane-1,2,3-tricarboxylate. (2S,3R)-3-Hydroxybutane-1,2,3-tricarboxylate <=> (Z)-But-2-ene-1,2,3-tricarboxylate + H2O (R04425, EC 4.2.1.99). Catalysed by aconitate hydratase 2 / 2-methylisocitrate dehydratase: acnB; aconitate hydratase A / 2-methylisocitrate dehydratase: acnA.
Step 5: (2S,3R)-3-Hydroxybutane-1,2,3-tricarboxylate <=> Succinate. (2S,3R)-3-Hydroxybutane-1,2,3-tricarboxylate <=> Pyruvate + Succinate (R00409, EC 4.1.3.30). Catalysed by isocitrate/methylisocitrate lyase: aceA (ECMDS42_3453); methylisocitrate lyase: prpB (ECMDS42_0254).
Step 6: Succinate <=> Fumarate. Reaction R02164 (sdhA, sdhB, sdhC, sdhD, frdA, frdB, frdC, frdD), as in step 8 of module M00009.
Step 7: Fumarate <=> (S)-Malate. Reaction R01082 (ydhZ, fumA, fumB, fumC, yggD), as in step 9 of module M00009.
Step 8: (S)-Malate <=> Oxaloacetate. Reaction R00342 (mdh), as in step 10 of module M00009. Alternatively: Reaction R00361 (mqo), as in step 10 of module M00009.

Shikimate pathway, phosphoenolpyruvate + erythrose-4P => chorismate (module M00022, complete in this genome):
Step 1: Phosphoenolpyruvate + D-Erythrose 4-phosphate <=> 2-Dehydro-3-deoxy-D-arabino-heptonate 7-phosphate. Phosphoenolpyruvate + D-Erythrose 4-phosphate + H2O <=> 2-Dehydro-3-deoxy-D-arabino-heptonate 7-phosphate + Orthophosphate (R01826, EC 2.5.1.54). Catalysed by 3-deoxy-7-phosphoheptulonate synthase: aroG (ECMDS42_0604), aroH (ECMDS42_1377), aroF (ECMDS42_2145).
Step 2: 2-Dehydro-3-deoxy-D-arabino-heptonate 7-phosphate <=> 3-Dehydroquinate. 2-Dehydro-3-deoxy-D-arabino-heptonate 7-phosphate <=> 3-Dehydroquinate + Orthophosphate (R03083, EC 4.2.3.4). Catalysed by 3-dehydroquinate synthase: aroB (ECMDS42_2835).
Step 3: 3-Dehydroquinate <=> 3-Dehydroshikimate. 3-Dehydroquinate <=> 3-Dehydroshikimate + H2O (R03084, EC 4.2.1.10). Catalysed by 3-dehydroquinate dehydratase I: aroD (ECMDS42_1366).
Step 4: 3-Dehydroshikimate <=> Shikimate. Shikimate + NADP+ <=> 3-Dehydroshikimate + NADPH + H+ (R02413, EC 1.1.1.25, 1.1.1.282). Catalysed by shikimate dehydrogenase: aroE (ECMDS42_2743); quinate/shikimate dehydrogenase: ydiB (ECMDS42_1365).
Step 5: Shikimate <=> Shikimate 3-phosphate. ATP + Shikimate <=> ADP + Shikimate 3-phosphate (R02412, EC 2.7.1.71). Catalysed by shikimate kinase: aroL (ECMDS42_0288), aroK (ECMDS42_2836).
Step 6: Shikimate 3-phosphate <=> 5-O-(1-Carboxyvinyl)-3-phosphoshikimate. Phosphoenolpyruvate + Shikimate 3-phosphate <=> Orthophosphate + 5-O-(1-Carboxyvinyl)-3-phosphoshikimate (R03460, EC 2.5.1.19). Catalysed by 3-phosphoshikimate 1-carboxyvinyltransferase: aroA (ECMDS42_0760).
Step 7: 5-O-(1-Carboxyvinyl)-3-phosphoshikimate <=> Chorismate. 5-O-(1-Carboxyvinyl)-3-phosphoshikimate <=> Chorismate + Orthophosphate (R01714, EC 4.2.3.5). Catalysed by chorismate synthase: aroC (ECMDS42_1900).

Pyridoxal phosphate biosynthesis, erythrose-4P => pyridoxal-P (module M00124, complete in this genome):
Step 1: D-Erythrose 4-phosphate <=> 4-Phospho-D-erythronate. D-Erythrose 4-phosphate + NAD+ + H2O <=> 4-Phospho-D-erythronate + NADH + H+ (R01825, EC 1.2.1.72). Catalysed by D-erythrose 4-phosphate dehydrogenase: epd (ECMDS42_2427).
Step 2: 4-Phospho-D-erythronate <=> 2-Oxo-3-hydroxy-4-phosphobutanoate. 4-Phospho-D-erythronate + NAD+ <=> 2-Oxo-3-hydroxy-4-phosphobutanoate + NADH + H+ (R04210, EC 1.1.1.290). Catalysed by erythronate-4-phosphate dehydrogenase: pdxB (ECMDS42_1891).
Step 3: 2-Oxo-3-hydroxy-4-phosphobutanoate <=> O-Phospho-4-hydroxy-L-threonine. O-Phospho-4-hydroxy-L-threonine + 2-Oxoglutarate <=> 2-Oxo-3-hydroxy-4-phosphobutanoate + L-Glutamate (R05085, EC 2.6.1.52). Catalysed by phosphoserine aminotransferase: serC (ECMDS42_0759).
Step 4: O-Phospho-4-hydroxy-L-threonine <=> 2-Amino-3-oxo-4-phosphonooxybutyrate. O-Phospho-4-hydroxy-L-threonine + NAD+ <=> 2-Amino-3-oxo-4-phosphonooxybutyrate + NADH + H+ (R05681, EC 1.1.1.262). Catalysed by 4-hydroxythreonine-4-phosphate dehydrogenase: pdxA (ECMDS42_0045).
Step 5: 2-Amino-3-oxo-4-phosphonooxybutyrate <=> 3-Amino-2-oxopropyl phosphate. 2-Amino-3-oxo-4-phosphonooxybutyrate <=> 3-Amino-2-oxopropyl phosphate + CO2 (R07406, EC 1.1.1.262). Catalysed by 4-hydroxythreonine-4-phosphate dehydrogenase: pdxA.
Step 6: 3-Amino-2-oxopropyl phosphate <=> Pyridoxine phosphate. 3-Amino-2-oxopropyl phosphate + 1-Deoxy-D-xylulose 5-phosphate <=> Pyridoxine phosphate + Orthophosphate + 2 H2O (R05838, EC 2.6.99.2). Catalysed by pyridoxine 5-phosphate synthase: pdxJ (ECMDS42_2109).
Step 7: Pyridoxine phosphate <=> Pyridoxal phosphate. Pyridoxine phosphate + Oxygen <=> Hydrogen peroxide + Pyridoxal phosphate (R00278, EC 1.4.3.5). Catalysed by pyridoxamine 5'-phosphate oxidase: pdxH (ECMDS42_1309).

UDP-MurNAc biosynthesis, Fru-6P => UDP-MurNAc (module M00995, complete in this genome):
Step 1: D-Fructose 6-phosphate <=> D-Glucosamine 6-phosphate. L-Glutamine + D-Fructose 6-phosphate <=> L-Glutamate + D-Glucosamine 6-phosphate (R00768, EC 2.6.1.16). Catalysed by glutamine---fructose-6-phosphate transaminase (isomerizing): glmS (ECMDS42_3166).
Step 2: D-Glucosamine 6-phosphate <=> alpha-D-Glucosamine 1-phosphate. alpha-D-Glucosamine 1-phosphate <=> D-Glucosamine 6-phosphate (R02060, EC 5.4.2.10). Catalysed by phosphoglucosamine mutase: glmM (ECMDS42_2644).
Step 3: alpha-D-Glucosamine 1-phosphate <=> N-Acetyl-alpha-D-glucosamine 1-phosphate. Acetyl-CoA + alpha-D-Glucosamine 1-phosphate <=> CoA + N-Acetyl-alpha-D-glucosamine 1-phosphate (R05332, EC 2.3.1.157). Catalysed by bifunctional UDP-N-acetylglucosamine pyrophosphorylase / glucosamine-1-phosphate N-acetyltransferase: glmU (ECMDS42_3167).
Step 4: N-Acetyl-alpha-D-glucosamine 1-phosphate <=> UDP-N-acetyl-alpha-D-glucosamine. UTP + N-Acetyl-alpha-D-glucosamine 1-phosphate <=> Diphosphate + UDP-N-acetyl-alpha-D-glucosamine (R00416, EC 2.7.7.23). Catalysed by bifunctional UDP-N-acetylglucosamine pyrophosphorylase / glucosamine-1-phosphate N-acetyltransferase: glmU.
Step 5: UDP-N-acetyl-alpha-D-glucosamine <=> UDP-N-acetyl-3-(1-carboxyvinyl)-D-glucosamine. Phosphoenolpyruvate + UDP-N-acetyl-alpha-D-glucosamine <=> UDP-N-acetyl-3-(1-carboxyvinyl)-D-glucosamine + Orthophosphate (R00660, EC 2.5.1.7). Catalysed by UDP-N-acetylglucosamine 1-carboxyvinyltransferase: murA (ECMDS42_2657).
Step 6: UDP-N-acetyl-3-(1-carboxyvinyl)-D-glucosamine <=> UDP-N-acetylmuramate. UDP-N-acetylmuramate + NAD+ <=> UDP-N-acetyl-3-(1-carboxyvinyl)-D-glucosamine + NADH + H+ (R03191, EC 1.3.1.98). Catalysed by UDP-N-acetylmuramate dehydrogenase: murB (ECMDS42_3410). Alternatively: UDP-N-acetylmuramate + NADP+ <=> UDP-N-acetyl-3-(1-carboxyvinyl)-D-glucosamine + NADPH + H+ (R03192, EC 1.3.1.98). Catalysed by UDP-N-acetylmuramate dehydrogenase: murB.

Tryptophan biosynthesis, chorismate => tryptophan (module M00023, complete in this genome):
Step 1: Chorismate <=> Anthranilate. Chorismate + Ammonia <=> Anthranilate + Pyruvate + H2O (R00985, EC 4.1.3.27). Catalysed by anthranilate synthase component I: trpE (ECMDS42_1059); anthranilate synthase/phosphoribosyltransferase: trpD (ECMDS42_1058). Alternatively: Chorismate + L-Glutamine <=> Anthranilate + Pyruvate + L-Glutamate (R00986, EC 4.1.3.27). Catalysed by anthranilate synthase component I: trpE; anthranilate synthase/phosphoribosyltransferase: trpD.
Step 2: Anthranilate <=> N-(5-Phospho-D-ribosyl)anthranilate. N-(5-Phospho-D-ribosyl)anthranilate + Diphosphate <=> Anthranilate + 5-Phospho-alpha-D-ribose 1-diphosphate (R01073, EC 2.4.2.18). Catalysed by anthranilate synthase/phosphoribosyltransferase: trpD.
Step 3: N-(5-Phospho-D-ribosyl)anthranilate <=> 1-(2-Carboxyphenylamino)-1-deoxy-D-ribulose 5-phosphate (R03509, EC 5.3.1.24). Catalysed by indole-3-glycerol phosphate synthase / phosphoribosylanthranilate isomerase: trpC (ECMDS42_1057).
Step 4: 1-(2-Carboxyphenylamino)-1-deoxy-D-ribulose 5-phosphate <=> Indoleglycerol phosphate. 1-(2-Carboxyphenylamino)-1-deoxy-D-ribulose 5-phosphate <=> Indoleglycerol phosphate + CO2 + H2O (R03508, EC 4.1.1.48). Catalysed by indole-3-glycerol phosphate synthase / phosphoribosylanthranilate isomerase: trpC.
Step 5: Indoleglycerol phosphate <=> L-Tryptophan. L-Serine + Indoleglycerol phosphate <=> L-Tryptophan + D-Glyceraldehyde 3-phosphate + H2O (R02722, EC 4.2.1.20). Catalysed by tryptophan synthase alpha chain: trpA (ECMDS42_1055); tryptophan synthase beta chain: trpB (ECMDS42_1056).

De novo pyrimidine biosynthesis, glutamine (+ PRPP) => UMP (module M00051, complete in this genome):
Step 1: L-Glutamine <=> Carbamoyl phosphate. 2 ATP + L-Glutamine + HCO3- + H2O <=> 2 ADP + Orthophosphate + L-Glutamate + Carbamoyl phosphate (R00575, EC 6.3.5.5). Catalysed by carbamoyl-phosphate synthase large subunit: carB (ECMDS42_0026); carbamoyl-phosphate synthase small subunit: carA (ECMDS42_0025).
Step 2: Carbamoyl phosphate <=> N-Carbamoyl-L-aspartate. Carbamoyl phosphate + L-Aspartate <=> Orthophosphate + N-Carbamoyl-L-aspartate (R01397, EC 2.1.3.2). Catalysed by aspartate carbamoyltransferase catalytic subunit: pyrB (ECMDS42_3686); aspartate carbamoyltransferase regulatory subunit: pyrI (ECMDS42_3685).
Step 3: N-Carbamoyl-L-aspartate <=> (S)-Dihydroorotate. (S)-Dihydroorotate + H2O <=> N-Carbamoyl-L-aspartate (R01993, EC 3.5.2.3). Catalysed by dihydroorotase: pyrC (ECMDS42_0896).
Step 4: (S)-Dihydroorotate <=> Orotate. (S)-Dihydroorotate + Quinone <=> Orotate + Hydroquinone (R01868, EC 1.3.5.2). Catalysed by dihydroorotate dehydrogenase: pyrD (ECMDS42_0797).
Step 5: Orotate + 5-Phospho-alpha-D-ribose 1-diphosphate <=> Orotidine 5'-phosphate. Orotidine 5'-phosphate + Diphosphate <=> Orotate + 5-Phospho-alpha-D-ribose 1-diphosphate (R01870, EC 2.4.2.10). Catalysed by orotate phosphoribosyltransferase: pyrE (ECMDS42_3076).
Step 6: Orotidine 5'-phosphate <=> UMP. Orotidine 5'-phosphate <=> UMP + CO2 (R00965, EC 4.1.1.23). Catalysed by orotidine-5'-phosphate decarboxylase: pyrF (ECMDS42_1079).

Glyoxylate cycle (module M00012, complete in this genome):
Step 1: Acetyl-CoA + Oxaloacetate <=> Citrate. Reaction R00351 (gltA, prpC), as in step 1 of module M00009.
Step 2: Citrate <=> cis-Aconitate. Reaction R01325 (acnB, acnA), as in step 2 of module M00009.
Step 3: cis-Aconitate <=> Isocitrate. Reaction R01900 (acnB, acnA), as in step 2 of module M00009.
Step 4: Isocitrate <=> Glyoxylate. Isocitrate <=> Succinate + Glyoxylate (R00479, EC 4.1.3.1). Catalysed by isocitrate/methylisocitrate lyase: aceA.
Step 5: Acetyl-CoA + Glyoxylate <=> (S)-Malate. (S)-Malate + CoA <=> Acetyl-CoA + H2O + Glyoxylate (R00472, EC 2.3.3.9). Catalysed by malate synthase: aceB (ECMDS42_3452).
Step 6: (S)-Malate <=> Oxaloacetate. Reaction R00342 (mdh), as in step 10 of module M00009.

Und-P-alpha-L-Ara4N biosynthesis, UDP-Glc => UDP-L-Ara4FN => Und-P-alpha-L-Ara4N (module M00761, complete in this genome):
Step 1: UDP-glucose <=> UDP-glucuronate. UDP-glucose + H2O + 2 NAD+ <=> UDP-glucuronate + 2 NADH + 2 H+ (R00286, EC 1.1.1.22). Catalysed by UDPglucose 6-dehydrogenase: ugd (ECMDS42_1642).
Step 2: UDP-glucuronate <=> UDP-L-Ara4O. UDP-glucuronate + NAD+ <=> UDP-L-Ara4O + CO2 + NADH + H+ (R07658, EC 1.1.1.305). Catalysed by UDP-4-amino-4-deoxy-L-arabinose formyltransferase / UDP-glucuronic acid dehydrogenase (UDP-4-keto-hexauronic acid decarboxylating): yfbG (ECMDS42_1825).
Step 3: UDP-L-Ara4O <=> UDP-L-Ara4N. UDP-L-Ara4O + L-Glutamate <=> UDP-L-Ara4N + 2-Oxoglutarate (R07659, EC 2.6.1.87). Catalysed by UDP-4-amino-4-deoxy-L-arabinose-oxoglutarate aminotransferase: yfbE (ECMDS42_1823).
Step 4: UDP-L-Ara4N <=> UDP-L-Ara4FN. 10-Formyltetrahydrofolate + UDP-L-Ara4N <=> Tetrahydrofolate + UDP-L-Ara4FN (R07660, EC 2.1.2.13). Catalysed by UDP-4-amino-4-deoxy-L-arabinose formyltransferase / UDP-glucuronic acid dehydrogenase (UDP-4-keto-hexauronic acid decarboxylating): yfbG.
Step 5: UDP-L-Ara4FN <=> Undecaprenyl phosphate alpha-L-Ara4FN. UDP-L-Ara4FN + di-trans,poly-cis-Undecaprenyl phosphate <=> Undecaprenyl phosphate alpha-L-Ara4FN + UDP (R07661, EC 2.4.2.53). Catalysed by undecaprenyl-phosphate 4-deoxy-4-formamido-L-arabinose transferase: yfbF (ECMDS42_1824).
Step 6: Undecaprenyl phosphate alpha-L-Ara4FN <=> Undecaprenyl phosphate alpha-L-Ara4N. Undecaprenyl phosphate alpha-L-Ara4FN + H2O <=> Undecaprenyl phosphate alpha-L-Ara4N + Formate (R07662, EC 3.5.1.-). Catalysed by undecaprenyl phosphate-alpha-L-ara4FN deformylase: yfbH (ECMDS42_1826).

Pyrimidine deoxyribonucleotide biosynthesis, UDP => dTTP (module M00938, complete in this genome):
Step 1: UDP <=> dUDP. Reaction R02018 (nrdA, nrdE, nrdB, nrdF), as in step 7 of module M00053.
Step 2: dUDP <=> dUTP. Reaction R02331 (ndk), as in step 8 of module M00053.
Step 3: dUTP <=> dUMP. dUTP + H2O <=> dUMP + Diphosphate (R02100, EC 3.6.1.23). Catalysed by dUTP diphosphatase: dut (ECMDS42_3074).
Step 4: dUMP <=> dTMP. dUMP + 5,10-Methylenetetrahydrofolate <=> Dihydrofolate + dTMP (R02101, EC 2.1.1.45). Catalysed by thymidylate synthase: thyA (ECMDS42_2333).
Step 5: dTMP <=> dTDP. ATP + dTMP <=> ADP + dTDP (R02094, EC 2.7.4.9). Catalysed by dTMP kinase: tmk (ECMDS42_0919).
Step 6: dTDP <=> dTTP. ATP + dTDP <=> ADP + dTTP (R02093, EC 2.7.4.6). Catalysed by nucleoside-diphosphate kinase: ndk.

Adenine ribonucleotide degradation, AMP => Urate (module M00958, complete in this genome):
Step 1: AMP <=> IMP. Reaction R00181. No gene is listed for this step.
Step 2: IMP <=> Inosine. IMP + H2O <=> Inosine + Orthophosphate (R01126, EC 3.1.3.5, 3.1.3.-). Catalysed by 5'-nucleotidase: nagD (ECMDS42_0531); 5'/3'-nucleotidase: surE (ECMDS42_2249); 5'-nucleotidase / UDP-sugar diphosphatase: ushA (ECMDS42_0379); GMP/IMP 5'-nucleotidase: yrfG (ECMDS42_2845).
Step 3: From the substrate of step 1: AMP <=> Adenosine. AMP + H2O <=> Adenosine + Orthophosphate (R00183, EC 3.1.3.5). Catalysed by 5'-nucleotidase: nagD; 5'/3'-nucleotidase: surE; 5'-nucleotidase / UDP-sugar diphosphatase: ushA.
Step 4: Adenosine <=> Inosine. Adenosine + H2O <=> Inosine + Ammonia (R01560, EC 3.5.4.4). Catalysed by adenosine deaminase: add (ECMDS42_1293); purine-nucleoside/S-methyl-5'-thioadenosine phosphorylase / adenosine deaminase: yfiH (ECMDS42_2138).
Step 5: Inosine <=> Hypoxanthine. Inosine + Orthophosphate <=> Hypoxanthine + alpha-D-Ribose 1-phosphate (R01863, EC 2.4.2.1). Catalysed by purine-nucleoside phosphorylase: xapA (ECMDS42_1957); purine-nucleoside phosphorylase: deoD (ECMDS42_3741); purine-nucleoside/S-methyl-5'-thioadenosine phosphorylase / adenosine deaminase: yfiH; purine/pyrimidine-nucleoside phosphorylase: yaiE (ECMDS42_0291).
Step 6: Hypoxanthine <=> Xanthine. Hypoxanthine + NAD+ + H2O <=> Xanthine + NADH + H+ (R01768, EC 1.17.1.4). Catalysed by xanthine dehydrogenase molybdenum-binding subunit: xdhA (ECMDS42_2366); xanthine dehydrogenase FAD-binding subunit: xdhB (ECMDS42_2367); xanthine dehydrogenase iron-sulfur-binding subunit: xdhC (ECMDS42_2368).
